pst_feeder (gregmedlock/psy_recon), a genome-scale metabolic model of an organism or community that the file does not name: subsystems with one or two reactions
The model file names no subsystems; reactions are grouped by the subsystem or pathway that their identifiers have in BiGG, VMH, KEGG or MetaCyc, so a group may be only a fragment of its pathway.

Starch and sucrose metabolism
1. cellobiose glucohydrolase, EC 3.2.1.21
   H2O + CELB => 2 beta-D-Glucose  (cytosol)
   Genes: PSPTO_4290

Retinol metabolism
1. beta-Carotene:oxygen 15,15'-oxidoreductase (bond-cleaving), EC 1.13.11.63, 1.14.99.36
   O2 + beta-Carotene <=> 2 Retinal  (cytosol)
   Genes: PSPTO_4235

Riboflavin metabolism
1. 6,7-Dimethyl-8-(1-D-ribityl)lumazine:6,7-dimethyl-8-(1-D-ribityl)lumazine 2,3-butanediyltransferase, EC 2.5.1.9
   H+ + 2 6-7-Dimethyl-8--1-D-ribityllumazine => Riboflavin + 4--1-D-Ribitylamino-5-aminouracil  (cytosol)
   Genes: PSPTO_0691

D-Glutamine and D-glutamate metabolism
1. glutamate racemase, EC 5.1.1.3
   L-Glutamate <=> D-Glutamate  (cytosol)
   Genes: PSPTO_1112
2. UDP-N-acetylmuramate:L-alanine ligase (ADP-forming), EC 6.3.2.8
   ATP + L-Alanine + UDP-MurNAc => ADP + Phosphate + H+ + UDP-N-acetylmuramoyl-L-alanine  (cytosol)
   Genes: PSPTO_4407

D-Alanine metabolism
1. alanine racemase, EC 5.1.1.1
   L-Alanine <=> D-Alanine  (cytosol)
   Genes: PSPTO_0103
2. D-AlanineD-Alanine ligase (ADP-forming), EC 6.3.2.4
   ATP + 2 D-Alanine => ADP + Phosphate + H+ + Ala-Ala  (cytosol)
   Genes: PSPTO_4406

Propanoate metabolism
1. (2S,3R)-3-hydroxybutane-1,2,3-tricarboxylate pyruvate-lyase (succinate-forming), EC 4.1.3.30
   Methylisocitrate <=> Pyruvate + Succinate  (cytosol)
   Genes: PSPTO_2287
2. (S)-2-Methyl-3-oxopropanoyl-CoA:pyruvate carboxyltransferase, EC 2.1.3.1
   Pyruvate + D-methylmalonyl-CoA <=> Oxaloacetate + Propionyl-CoA  (cytosol)
   Genes: PSPTO_5081 and PSPTO_5083 and PSPTO_5084 and PSPTO_5085

Glyoxylate and dicarboxylate metabolism
1. 4-hydroxy-2-oxoglutarate glyoxylate-lyase (pyruvate-forming), EC 4.1.3.16, 4.1.3.42
   4-Hydroxy-2-oxoglutarate <=> Pyruvate + Glyoxalate  (cytosol)
   Genes: PSPTO_1302

Nicotinate and nicotinamide metabolism
1. L-aspartate:oxygen oxidoreductase, EC 1.4.3.16
   O2 + L-Aspartate => H2O2 + H+ + Iminoaspartate  (cytosol)
   Genes: PSPTO_4225

D-Arginine and D-ornithine metabolism
1. ornithine racemase, EC 5.1.1.10, 5.1.1.12, 5.1.1.9
   Ornithine <=> D-Ornithine  (cytosol)
   Genes: PSPTO_0103

Phenylalanine metabolism
1. L-Phenylalanine:2-oxoglutarate aminotransferase, EC 2.6.1.1, 2.6.1.5, 2.6.1.57
   2-Oxoglutarate + L-Phenylalanine <=> L-Glutamate + Phenylpyruvate  (cytosol)
   Genes: PSPTO_5339 or PSPTO_2163

Ubiquinone and other terpenoid-quinone biosynthesis
1. L-Tyrosine:2-oxoglutarate aminotransferase, EC 2.6.1.1, 2.6.1.5, 2.6.1.57
   2-Oxoglutarate + L-Tyrosine <=> L-Glutamate + p-hydroxyphenylpyruvate  (cytosol)
   Genes: PSPTO_5339
2. chorismate pyruvate-lyase (4-hydroxybenzoate-forming), EC 4.1.3.40
   Chorismate => Pyruvate + 4-Hydroxybenzoate  (cytosol)
   Genes: PSPTO_5475

Glycerolipid metabolism
1. ATP:glycerol 3-phosphotransferase, EC 2.7.1.30
   ATP + Glycerol <=> ADP + H+ + Glycerol-3-phosphate  (cytosol)
   Genes: PSPTO_4168
2. Glycerol:NAD+ oxidoreductase, EC 1.1.1.-, 1.1.1.1, 1.1.1.21
   NAD + Glycerol <=> NADH + H+ + D-Glyceraldehyde  (cytosol)
   Genes: PSPTO_1558

Fructose and mannose metabolism
1. D-Mannitol:NAD+ 2-oxidoreductase, EC 1.1.1.11, 1.1.1.124, 1.1.1.138
   NAD + D-Mannitol <=> NADH + H+ + D-Fructose  (cytosol)
   Genes: PSPTO_2703
2. ATP:D-fructose-1-phosphate 6-phosphotransferase, EC 2.7.1.56
   ATP + D-fructose-1-phosphate <=> ADP + H+ + D-fructose-1,6-bisphosphate  (cytosol)
   Genes: PSPTO_0955

beta-Alanine metabolism
1. L-Alanine:3-oxopropanoate aminotransferase, EC 2.6.1.18
   L-Alanine + 3-Oxopropanoate <=> Pyruvate + beta-Alanine  (cytosol)
   Genes: PSPTO_0774

Phenylalanine, tyrosine and tryptophan biosynthesis
1. chorismate pyruvate-lyase (amino-accepting; anthranilate-forming), EC 4.1.3.27
   NH3 + Chorismate => H2O + Pyruvate + H+ + Anthranilate  (cytosol)
   Genes: (PSPTO_0592 and PSPTO_0568) or PSPTO_2287
2. Chorismate pyruvate-lyase (amino-accepting), EC 4.1.3.27
   L-Glutamine + Chorismate => Pyruvate + L-Glutamate + H+ + Anthranilate  (cytosol)
   Genes: (PSPTO_0592 and PSPTO_0568) or PSPTO_2287

Galactose metabolism
1. 2-dehydro-3-deoxy-D-galactonate-6-phosphate D-glyceraldehyde-3-phosphate-lyase (pyruvate-forming), EC 4.1.2.21, 4.1.2.55
   2-Dehydro-3-deoxy-D-galactonate 6-phosphate <=> Pyruvate + Glyceraldehyde3-phosphate  (cytosol)
   Genes: PSPTO_2178

D-galacturonate degradation II
1. D-galacturonate:NAD+ 1-oxidoreductase, EC 1.1.1.203
   H2O + NAD + D-Galacturonate <=> NADH + 2 H+ + D-Mucic acid  (cytosol)
   Genes: PSPTO_1053

Biosynthesis of siderophore group nonribosomal peptides
1. Isochorismate pyruvate-hydrolase, EC 3.3.2.1
   H2O + Isochorismate => Pyruvate + 2,3-Dihydroxy-2,3-dihydrobenzoate  (cytosol)
   Genes: PSPTO_1354 or PSPTO_1356 or PSPTO_1859 or PSPTO_2039 or PSPTO_2981

L-cysteine degradation III
1. 3-mercaptopyruvate:cyanide sulfurtransferase, EC 2.8.1.2
   HCN + Mercaptopyruvate <=> Pyruvate + H+ + Thiocyanate  (cytosol)
   Genes: PSPTO_0420

Biotin metabolism
1. 6-Carboxyhexanoyl-CoA:L-alanine C-carboxyhexanoyltransferase (decarboxylating), EC 2.3.1.47
   L-Alanine + H+ + Pimeloyl-CoA => CoA + CO2 + 8-Amino-7-oxononanoate  (cytosol)
   Genes: PSPTO_0495

Cyanoamino acid metabolism
1. (5-Glutamyl)-peptide:amino-acid 5-glutamyltransferase, EC 2.3.2.2
   L-Glutamate + L-3-Cyanoalanine <=> H2O + gamma-Glutamyl-beta-cyanoalanine  (cytosol)
   Genes: PSPTO_0787

Vitamin B6 metabolism
1. O-Phospho-4-hydroxy-L-threonine:2-oxoglutarate aminotransferase, EC 2.6.1.52
   2-Oxoglutarate + 4-(Phosphonooxy)-threonine <=> L-Glutamate + 2-Oxo-3-hydroxy-4-phosphobutanoate  (cytosol)
   Genes: PSPTO_1746

Pentose phosphate pathway
1. 2-dehydro-3-deoxy-D-gluconate-6-phosphate D-glyceraldehyde-3-phosphate-lyase, EC 4.1.2.-, 4.1.2.14
   2-Keto-3-deoxy-6-phosphogluconate <=> Pyruvate + Glyceraldehyde3-phosphate  (cytosol)
   Genes: PSPTO_1302

Ascorbate and aldarate metabolism
1. galactarate hydro-lyase (5-dehydro-4-deoxy-D-glucarate-forming), EC 4.2.1.42
   D-Mucic acid => H2O + 5-Dehydro-4-deoxy-D-glucarate  (cytosol)
   Genes: PSPTO_4547

Thiamine metabolism
1. 1-Deoxy-D-xylulose-5-phosphate pyruvate-lyase (carboxylating), EC 2.2.1.7
   Pyruvate + H+ + Glyceraldehyde3-phosphate => CO2 + 1-deoxy-D-xylulose5-phosphate  (cytosol)
   Genes: PSPTO_0698

Primary bile acid biosynthesis
1. Glycocholate amidohydrolase, EC 3.5.1.24
   H2O + Glycocholate <=> Glycine + Cholate  (cytosol)
   Genes: PSPTO_0338 or PSPTO_5528 or PSPTO_4945

Naphthalene degradation
1. rxn04732, EC 4.2.1.-
   H2O + 2-Hydroxy-3-carboxybenzalpyruvate <=> Pyruvate + 3-Formylsalicylic acid  (cytosol)
   Genes: unknown gene

adenosylcobalamin biosynthesis II (aerobic)
1. S-adenosyl-L-methionine:uroporphyrinogen-III C-methyltransferase, EC 2.1.1.107
   S-Adenosyl-L-methionine + UroporphyrinogenIII <=> S-Adenosyl-homocysteine + H+ + Precorrin 1  (cytosol)
   Genes: PSPTO_2300
2. S-adenosyl-L-methionine:precorrin-1 C-methyltransferase, EC 2.1.1.107
   S-Adenosyl-L-methionine + Precorrin 1 <=> S-Adenosyl-homocysteine + Precorrin 2  (cytosol)
   Genes: PSPTO_3344

glycerol degradation I
1. glycerol transport in/out via diffusion reversible
   Glycerol [cytosol] <=> Glycerol [extracellular space]
   Genes: PSPTO_4167

TCA cycle VII (acetate-producers)
1. FAD-dependent malate dehydrogenase, EC 1.1.5.4, 1.1.99.16
   L-Malate + Ubiquinone-8 => Oxaloacetate + Ubiquinol-8  (cytosol)
   Genes: PSPTO_1136